# Nicotinate and nicotinamide metabolism - Mesomycoplasma hyopneumoniae J
KEGG pathway mhj00760
Organism: Mesomycoplasma hyopneumoniae J (Prokaryotes > Bacteria > Mycoplasmatota > Mesomycoplasma)
Genes are placed on KEGG's reference pathway by orthology. The organism may not use every step.
Class: Metabolism > Metabolism of cofactors and vitamins

Reactions
Nicotinate D-ribonucleotide <=> Deamino-NAD+. ATP + Nicotinate D-ribonucleotide <=> Diphosphate + Deamino-NAD+ (R03005, EC 2.7.7.18). Catalysed by nicotinate-nucleotide adenylyltransferase: MHJ_0473.
Deamino-NAD+ => NAD+. ATP + Deamino-NAD+ + Ammonia <=> AMP + Diphosphate + NAD+ (R00189, EC 6.3.1.5). Catalysed by NAD+ synthase: nadE (MHJ_0470).
Nicotinate D-ribonucleotide <=> Nicotinate. Nicotinate D-ribonucleotide + Diphosphate + ADP + Orthophosphate <=> Nicotinate + 5-Phospho-alpha-D-ribose 1-diphosphate + ATP + H2O + H+ (R01724, EC 6.3.4.21). Catalysed by nicotinate phosphoribosyltransferase: MHJ_0407.
Nicotinate D-ribonucleoside <=> Nicotinate. Nicotinate D-ribonucleoside + Orthophosphate <=> Nicotinate + alpha-D-Ribose 1-phosphate + H+ (R02295, EC 2.4.2.1). Catalysed by purine-nucleoside phosphorylase: deoD (MHJ_0080).
Nicotinamide D-ribonucleotide <=> NAD+. ATP + Nicotinamide D-ribonucleotide <=> Diphosphate + NAD+ (R00137, EC 2.7.7.18). Catalysed by nicotinate-nucleotide adenylyltransferase: MHJ_0473.
Nicotinamide-beta-riboside <=> Nicotinamide. Nicotinamide-beta-riboside + Orthophosphate <=> Nicotinamide + alpha-D-Ribose 1-phosphate (R02294, EC 2.4.2.1). Catalysed by purine-nucleoside phosphorylase: deoD.
